One subsystem of Lactobacillus helveticus strain Lh 12 (Tjmoutinho/Lactobacillus), a genome-scale metabolic model of Lactobacillus helveticus: 18 reactions and 4 genes.
The model file names no subsystems; reactions are grouped by the subsystem or pathway that their identifiers have in BiGG, VMH, KEGG or MetaCyc, so a group may be only a fragment of its pathway.

1. Dodecanoyl-[acyl-carrier protein]:malonyl-CoA C-acyltransferase(decarboxylating, oxoacyl- and enoyl-reducing), EC 1.3.1.9, 2.3.1.86
   NADH + 2 H+ + (2E)-Dodecenoyl-[acp] => NAD + Dodecanoyl-ACP  (cytosol)
   Genes: 1587__SBML_DOT!SBML_DOT__peg_._517

2. dodecanoyl-[acyl-carrier-protein]:malonyl-[acyl-carrier-protein] C-acyltransferase (decarboxylating), EC 2.3.1.179, 2.3.1.180, 2.3.1.41
   Dodecanoyl-ACP + Malonyl-acyl-carrierprotein- => CO2 + 3-oxotetradecanoyl-acp + ACP  (cytosol)
   Genes: 1587__SBML_DOT!SBML_DOT__peg_._523 and 1587__SBML_DOT!SBML_DOT__peg_._527

3. [Acyl-carrier-protein] acetyltransferase
   CoA + H+ + hexadecanoyl-acp <=> Palmitoyl-CoA + ACP  (cytosol)
   Genes: 1587__SBML_DOT!SBML_DOT__peg_._525

4. Malonyl-CoA:[acyl-carrier-protein] S-malonyltransferase, EC 2.3.1.39, 2.3.1.85, 2.3.1.86
   H+ + Malonyl-CoA + ACP <=> CoA + Malonyl-acyl-carrierprotein-  (cytosol)
   Genes: 1587__SBML_DOT!SBML_DOT__peg_._525

5. butyryl-[acyl-carrier protein]:malonyl-[acyl-carrier-protein] C-acyltransferase (decarboxylating), EC 2.3.1.179, 2.3.1.180, 2.3.1.41
   Butyryl-ACP + Malonyl-acyl-carrierprotein- => CO2 + 3-Oxohexanoyl-[acp] + ACP  (cytosol)
   Genes: 1587__SBML_DOT!SBML_DOT__peg_._523 and 1587__SBML_DOT!SBML_DOT__peg_._527

6. acetyl-CoA:[acyl-carrier-protein] S-acetyltransferase, EC 2.3.1.179, 2.3.1.180, 2.3.1.38
   Acetyl-CoA + ACP <=> CoA + Acetyl-ACP  (cytosol)
   Genes: 1587__SBML_DOT!SBML_DOT__peg_._523 and 1587__SBML_DOT!SBML_DOT__peg_._527

7. Acyl-[acyl-carrier-protein]:malonyl-[acyl-carrier-protein] C-acyltransferase (decarboxylating), EC 2.3.1.179, 2.3.1.180, 2.3.1.41
   Malonyl-acyl-carrierprotein- + Acetyl-ACP => CO2 + Acetoacetyl-ACP + ACP  (cytosol)
   Genes: 1587__SBML_DOT!SBML_DOT__peg_._523 and 1587__SBML_DOT!SBML_DOT__peg_._527

8. hexanoyl-[acyl-carrier protein]:malonyl-[acyl-carrier-protein] C-acyltransferase (decarboxylating), EC 2.3.1.179, 2.3.1.180, 2.3.1.41
   H+ + Hexanoyl-ACP + Malonyl-acyl-carrierprotein- => CO2 + 3-oxooctanoyl-acp + ACP  (cytosol)
   Genes: 1587__SBML_DOT!SBML_DOT__peg_._523 and 1587__SBML_DOT!SBML_DOT__peg_._527

9. Decanoyl-[acyl-carrier protein]:malonyl-[acyl-carrier-protein] C-acyltransferase (decarboxylating), EC 2.3.1.179, 2.3.1.180, 2.3.1.41
   Decanoyl-ACP + Malonyl-acyl-carrierprotein- => CO2 + 3-oxododecanoyl-acp + ACP  (cytosol)
   Genes: 1587__SBML_DOT!SBML_DOT__peg_._523 and 1587__SBML_DOT!SBML_DOT__peg_._527

10. Tetradecanoyl-[acyl-carrier protein]:malonyl-[acyl-carrier-protein] C-acyltransferase (decarboxylating), EC 2.3.1.179, 2.3.1.180, 2.3.1.41
   Myristoyl-ACP + Malonyl-acyl-carrierprotein- => CO2 + 3-oxohexadecanoyl-acp + ACP  (cytosol)
   Genes: 1587__SBML_DOT!SBML_DOT__peg_._523 and 1587__SBML_DOT!SBML_DOT__peg_._527

11. Octanoyl-[acyl-carrier protein]:malonyl-[acyl-carrier-protein] C-acyltransferase (decarboxylating), EC 2.3.1.179, 2.3.1.180, 2.3.1.41
   Octanoyl-ACP + Malonyl-acyl-carrierprotein- => CO2 + 3-oxodecanoyl-acp + ACP  (cytosol)
   Genes: 1587__SBML_DOT!SBML_DOT__peg_._523 and 1587__SBML_DOT!SBML_DOT__peg_._527

12. Decanoyl-[acyl-carrier protein]:malonyl-CoA C-acyltransferase(decarboxylating, oxoacyl- and enoyl-reducing), EC 1.3.1.9, 2.3.1.86
   NADH + 2 H+ + (2E)-Decenoyl-[acp] => NAD + Decanoyl-ACP  (cytosol)
   Genes: 1587__SBML_DOT!SBML_DOT__peg_._517

13. Butyryl-[acyl-carrier protein]:malonyl-CoA C-acyltransferase(decarboxylating, oxoacyl- and enoyl-reducing), EC 1.3.1.9, 2.3.1.86
   NADH + 2 H+ + But-2-enoyl-[acyl-carrier protein] => NAD + Butyryl-ACP  (cytosol)
   Genes: 1587__SBML_DOT!SBML_DOT__peg_._517

14. rxn07579, EC 1.3.1.-, 1.3.1.9
   NADH + H+ + (2E)-Octadecenoyl-[acp] <=> NAD + Stearoyl-[acyl-carrier protein]  (cytosol)
   Genes: 1587__SBML_DOT!SBML_DOT__peg_._517

15. Octanoyl-[acyl-carrier protein]:malonyl-CoA C-acyltransferase(decarboxylating, oxoacyl- and enoyl-reducing), EC 1.3.1.9, 2.3.1.86
   NADH + H+ + (2E)-Octenoyl-[acp] => NAD + Octanoyl-ACP  (cytosol)
   Genes: 1587__SBML_DOT!SBML_DOT__peg_._517

16. Hexadecanoyl-[acyl-carrier protein]:malonyl-CoA C-acyltransferase(decarboxylating, oxoacyl- and enoyl-reducing), EC 1.3.1.9, 2.3.1.86
   NADH + H+ + (2E)-Hexadecenoyl-[acp] => NAD + hexadecanoyl-acp  (cytosol)
   Genes: 1587__SBML_DOT!SBML_DOT__peg_._517

17. Tetradecanoyl-[acyl-carrier protein]:malonyl-CoA C-acyltransferase(decarboxylating, oxoacyl- and enoyl-reducing), EC 1.3.1.9, 2.3.1.86
   NADH + 2 H+ + (2E)-Tetradecenoyl-[acp] => NAD + Myristoyl-ACP  (cytosol)
   Genes: 1587__SBML_DOT!SBML_DOT__peg_._517

18. Hexanoyl-[acyl-carrier protein]:malonyl-CoA C-acyltransferase(decarboxylating, oxoacyl- and enoyl-reducing), EC 1.3.1.9, 2.3.1.86
   NADH + H+ + (2E)-Hexenoyl-[acp] => NAD + Hexanoyl-ACP  (cytosol)
   Genes: 1587__SBML_DOT!SBML_DOT__peg_._517

Genes: 1587__SBML_DOT!SBML_DOT__peg_._523, 1587__SBML_DOT!SBML_DOT__peg_._527, 1587__SBML_DOT!SBML_DOT__peg_._517, 1587__SBML_DOT!SBML_DOT__peg_._525

Subsystem: Fatty acid biosynthesis